# Cardiolipin Biosynthesis CL(20:5(5Z,8Z,11Z,14Z,17Z)/20:3(11Z,14Z,17Z)/18:2(9Z,12Z)/18:2(9Z,12Z)) (SMP0333739)

Organism: Mus musculus
Category: Metabolite Pathway / Metabolic

## Description
Cardiolipin (CL) is an important component of the inner mitochondrial membrane where it constitutes about 20% of the total lipid composition. It is essential for the optimal function of numerous enzymes that are involved in mitochondrial energy metabolism (Wikipedia). Cardiolipin biosynthesis occurs mainly in the mitochondria, but there also exists an alternative synthesis route for CDP-diacylglycerol that takes place in the endoplasmic reticulum. This second route may supplement this pathway. All membrane-localized enzymes are coloured dark green in the image. First, dihydroxyacetone phosphate (or glycerone phosphate) from glycolysis is used by the cytosolic enzyme glycerol-3-phosphate dehydrogenase [NAD(+)] to synthesize sn-glycerol 3-phosphate. Second, the mitochondrial outer membrane enzyme glycerol-3-phosphate acyltransferase esterifies an acyl-group to the sn-1 position of sn-glycerol 3-phosphate to form 1-acyl-sn-glycerol 3-phosphate (lysophosphatidic acid or LPA). Third, the enzyme 1-acyl-sn-glycerol-3-phosphate acyltransferase converts LPA into phosphatidic acid (PA or 1,2-diacyl-sn-glycerol 3-phosphate) by esterifying an acyl-group to the sn-2 position of the glycerol backbone. PA is then transferred to the inner mitochondrial membrane to continue cardiolipin synthesis. Fourth, magnesium-dependent phosphatidate cytidylyltransferase catalyzes the conversion of PA into CDP-diacylglycerol. Fifth, CDP-diacylglycerol--glycerol-3-phosphate 3-phosphatidyltransferase synthesizes phosphatidylglycerophosphate (PGP). Sixth, phosphatidylglycerophosphatase and protein-tyrosine phosphatase dephosphorylates PGP to form phosphatidylglycerol (PG). Last, cardiolipin synthase catalyzes the synthesis of cardiolipin by transferring a phosphatidyl group from a second CDP-diacylglycerol to PG. It requires a divalent metal cation cofactor.

## References
PMID 3027100, PMID 3755721, PMID 3015943, PMID 1721057, PMID 16682971, PMID 16141072